Citric acid cycle in Staphylococcus aureus M0467
Subsystem of AGORA2 Staphylococcus aureus M0467, a genome-scale metabolic model of Staphylococcus aureus M0467, version 2.01. It holds 21 reactions and 21 genes.

reaction | equation | compartment | EC | gene rule | PMID
aconitase (half-reaction A, Citrate hydro-lyase) | Citrate <=> cis-Aconitate + H2O | cytosol | 4.2.1.3 | U15_RS06225 and unknown gene | -
aconitase (half-reaction B, Isocitrate hydro-lyase) | cis-Aconitate + H2O <=> Isocitrate | cytosol | 4.2.1.3 | U15_RS06225 and unknown gene | -
isocitrate dehydrogenase NAD irreversible | Isocitrate + NAD+ => 2-Oxoglutarate + CO2 + NADH | cytosol | - | - | -
2-oxoglutarate synthase (rev) | CO2 + Reduced ferredoxin + Succinyl-CoA <=> 2-Oxoglutarate + CoA + Oxidized ferredoxin + H+ | cytosol | 1.2.7.3 | U15_RS05920 or U15_RS05925 | -
2-oxoglutarate dehydrogenase | 2-Oxoglutarate + H+ + Thiamine diphosphate => 3-Carboxy-1-hydroxypropyl-ThPP + CO2 | cytosol | 1.2.4.2 | 1157031.3.511_12.peg or 1157031.3.512_11.peg | -
3-Carboxy-1-hydroxypropyl-ThPP:lipoamide | 3-Carboxy-1-hydroxypropyl-ThPP + lipoamide <=> S-Succinyldihydrolipoamide + Thiamine diphosphate | cytosol | 1.2.4.2 | 1157031.3.511_12.peg or 1157031.3.512_11.peg | -
Isocitrate Dehydrogenase (NADP) | Isocitrate + NADP+ => 2-Oxoglutarate + CO2 + NADPH | cytosol | 1.1.1.42 | 1157031.3.791_7.peg | -
Oxaloacetate synthase, reversible | Citrate + CoA + H+ <=> Acetyl-CoA + H2O + Oxaloacetate | cytosol | 2.3.3.1, 2.3.3.3, 4.1.3.7 | 1157031.3.792.peg | -
Malate Dehydrogenase | L-malate + NAD+ <=> H+ + NADH + Oxaloacetate | cytosol | 1.1.1.299, 1.1.1.37 | 1157031.3.2046_38.peg | -
phosphoenolpyruvate carboxykinase | ATP + Oxaloacetate => ADP + CO2 + Phosphoenolpyruvate | cytosol | 4.1.1.49 | 1157031.3.883_20.peg | -
succinate dehyrdogenase | FADH2 + Ubiquinone-8 <=> FAD + Ubiquinol-8 | cytosol | 1.3.99.1 | (U15_RS05205 and U15_RS05210) or U15_RS05200 | -
fumarate reductase | Fumarate + Ubiquinol-8 => Ubiquinone-8 + Succinate | cytosol | 1.3.99.1 | - | -
succinate dehydrogenase | FAD + Succinate <=> FADH2 + Fumarate | cytosol | 1.3.5.2 | U15_RS05205 and U15_RS05210 and U15_RS05200 | -
Fumarase | Fumarate + H2O <=> L-malate | cytosol | 4.2.1.2 | 1157031.3.944_36.peg | -
(S)-Malate:FAD oxidoreductase, irreversible | FAD + L-malate => FADH2 + Oxaloacetate | cytosol | - | U15_RS12625 or U15_RS11440 | -
Malate dehydrogenase (ubiquinone 8 as acceptor) | L-malate + Ubiquinone-8 => Oxaloacetate + Ubiquinol-8 | cytosol | 1.1.5.4 | 1157031.3.1478_40.peg | -
Malate dehydrogenase (menaquinone 8 as acceptor) | L-malate + Menaquinone 8 => Menaquinol 8 + Oxaloacetate | cytosol | 1.1.5.4 | 1157031.3.1478_40.peg | -
succinate dehydrogenase (irreversible) | Ubiquinone-8 + Succinate => Fumarate + Ubiquinol-8 | cytosol | 1.3.5.2 | 1157031.3.237_32.peg or 1157031.3.238_27.peg or 1157031.3.239_28.peg | -
succinate dehydrogenase (irreversible) (menaquinone8) | Menaquinone 8 + Succinate => Fumarate + Menaquinol 8 | cytosol | - | 1157031.3.237_32.peg or 1157031.3.238_27.peg or 1157031.3.239_28.peg | -
succinyl-CoA synthetase (ADP-forming) | ATP + CoA + Succinate <=> ADP + phosphate + Succinyl-CoA | cytosol | 6.2.1.5 | 1157031.3.340_21.peg or 1157031.3.341_20.peg | -
succinyl-CoA:enzyme N6-(dihydrolipoyl)lysine S-succinyltransferase, irreversible | dihydrolipoamide + Succinyl-CoA => S-Succinyldihydrolipoamide + CoA | cytosol | - | 1157031.3.511_12.peg or 1157031.3.512_11.peg | -